Sulfur metabolism in Acinetobacter baumannii WC 348
Subsystem of AGORA2 Acinetobacter baumannii WC 348, a genome-scale metabolic model of Acinetobacter baumannii WC 348, version 2.01. It holds 8 reactions and 12 genes.

reaction | equation | compartment | EC | gene rule | PMID
Adenosine phosphosulfate reductase (Menaquinol) | Menaquinol 8 + Phosphoadenosine phosphosulfate -> 2 H+ + Menaquinone 8 + adenosine 3,5-bismonophosphate(4-) + Sulfite | cytosol | 1.8.4.8 | 903919.3.3230_12.peg | -
AMP,sulfite:(FAD) oxidoreductase | AMP + FAD + 2 H+ + Sulfite <-> 5-adenylyl sulfate(2-) + FADH2 | cytosol | 1.8.99.2 | ACINWC348_RS12855 and ACINWC348_RS12850 | -
sulfite reductase (NADPH2) | 5 H+ + 3 NADPH + Sulfite -> 3 H2O + Hydrogen sulfide + 3 NADP+ | cytosol | 1.8.1.2 | 903919.3.1313_14.peg or 903919.3.3158_14.peg | -
Sulfate adenyltransferase | ATP + GTP + H2O + sulfate -> 5-adenylyl sulfate(2-) + GDP + phosphate + Diphosphate | cytosol | 2.7.7.4 | ACINWC348_RS07880 and ACINWC348_RS07885 | -
Taurine dioxygenase | 2-Oxoglutarate + O2 + Taurine -> Aminoacetaldehyde + CO2 + H+ + Sulfite + Succinate | cytosol | 1.14.11.17 | ACINWC348_RS22135 | -
FMN-dependent monooxygenase taurine | Reduced FMN + O2 + Taurine -> Aminoacetaldehyde + FMN + H2O + H+ + Sulfite | cytosol | - | ACINWC348_RS16195 | -
AMP,sulfite:thioredoxin-disulfide oxidoreductase(adenosine-5-phosphosulfate-forming) | H2O + Phosphoadenosine phosphosulfate + Reduced thioredoxin -> AMP + 2 H+ + phosphate + Sulfite + Oxidized thioredoxin | cytosol | 1.8.4.10 | ACINWC348_RS20625 and ACINWC348_RS20625 | -
Thioredoxin reductase (EC 1.8.1.9) | H+ + NADPH + Oxidized thioredoxin <-> NADP+ + Reduced thioredoxin | cytosol | 1.8.1.9 | ACINWC348_RS07230 or ACINWC348_RS05165 | -